Tryptophan synthesis in Campylobacter jejuni subsp. jejuni
Subsystem of Campylobacter jejuni subsp. jejuni 84-25 SEED model (ModelSEED/ProjectNotebooks), a genome-scale metabolic model of Campylobacter jejuni subsp. jejuni. It holds 9 reactions and 7 genes.

1. Chorismate pyruvate-lyase (amino-accepting), EC 4.1.3.27
   L-Glutamine + Chorismate -> Pyruvate + L-Glutamate + H+ + Anthranilate  (cytosol)
   Genes: peg.215 and peg.216

2. N-(5-Phospho-D-ribosyl)anthranilate:pyrophosphate, EC 2.4.2.18
   Anthranilate + PRPP -> PPi + N-5-phosphoribosyl-anthranilate  (cytosol)
   Genes: peg.215

3. N-(5-Phospho-beta-D-ribosyl)anthranilate ketol-isomerase, EC 5.3.1.24
   N-5-phosphoribosyl-anthranilate <-> 1-(2-carboxyphenylamino)-1-deoxyribulose 5-phosphate  (cytosol)
   Genes: peg.214

4. 1-(2-Carboxyphenylamino)-1-deoxy-D-ribulose-5-phosphate, EC 4.1.1.48
   H+ + 1-(2-carboxyphenylamino)-1-deoxyribulose 5-phosphate -> H2O + CO2 + Indoleglycerol phosphate  (cytosol)
   Genes: peg.1682

5. L-Serine hydro-lyase (adding indoleglycerol-phosphate), EC 4.2.1.20
   L-Serine + Indoleglycerol phosphate <-> H2O + L-Tryptophan + Glyceraldehyde3-phosphate  (cytosol)
   Genes: peg.212 and peg.213

6. L-Serine hydro-lyase (adding indoleglycerol-phosphate), EC 4.2.1.20
   L-Serine + indol <-> H2O + L-Tryptophan  (cytosol)
   Genes: peg.212 and peg.213

7. (1S,2R)-1-C-(indol-3-yl)glycerol 3-phosphate, EC 4.1.2.8
   Indoleglycerol phosphate <-> Glyceraldehyde3-phosphate + indol  (cytosol)
   Genes: peg.212 and peg.213

8. N-(5'-Phospho-D-ribosylformimino)-5-amino-1-, EC 5.3.1.16
   phosphoribosylformiminoaicar-phosphate <-> phosphoribulosylformimino-AICAR-phosphate  (cytosol)
   Genes: peg.745

9. Chorismate pyruvate-lyase (amino-accepting), EC 4.1.3.27
   NH3 + Chorismate -> H2O + Pyruvate + H+ + Anthranilate  (cytosol)
   Genes: peg.215 and peg.216

Genes: peg.1682, peg.212, peg.213, peg.215, peg.216, peg.745, peg.214